Glycolysis/gluconeogenesis in Streptococcus agalactiae GB00020
Subsystem of AGORA2 Streptococcus agalactiae GB00020, a genome-scale metabolic model of Streptococcus agalactiae GB00020, version 2.01. It holds 34 reactions and 46 genes.

reaction | equation | compartment | EC | gene rule | PMID
6PHBG: 6-phospho-beta-glucosidase | H2O + Salicin 6-phosphate → 2-(Hydroxymethyl)phenol + D-Glucose 6-phosphate | cytosol | 3.2.1.86 | SAG0305_RS114555 or WP_000215675.1 or WP_000989485.1 or SAG0305_RS111325 | -
G6PI: alpha-D-Glucose 6-phosphate ketol-isomerase | D-Glucose 6-phosphate ⇌ beta-D-glucose 6-phosphate | cytosol | 5.3.1.9 | QOR44_RS02235 [WP_000148892.1] or SAG0305_RS119095 | -
G6PI3: beta-D-Glucose 6-phosphate ketol-isomerase | beta-D-glucose 6-phosphate ⇌ D-Fructose 6-phosphate | cytosol | 5.3.1.9 | QOR44_RS02235 [WP_000148892.1] or SAG0305_RS119095 | -
PFK: Phosphofructokinase | ATP + D-Fructose 6-phosphate → ADP + D-Fructose 1,6-bisphosphate + H+ | cytosol | 2.7.1.11 | 1154896.3.1410_22.peg | -
FBA: Fructose-Bisphosphate Aldolase | D-Fructose 1,6-bisphosphate ⇌ Dihydroxyacetone phosphate + Glyceraldehyde 3-phosphate | cytosol | 4.1.2.13 | 1154896.3.1529_5.peg | -
TPI: Triose-Phosphate Isomerase | Dihydroxyacetone phosphate ⇌ Glyceraldehyde 3-phosphate | cytosol | 5.3.1.1 | 1154896.3.1259_45.peg | -
D_GLY3PRi: glyceraldehyde-3-phosphate dehydrogenase (NADP+) irreversible | Glyceraldehyde 3-phosphate + H2O + NADP+ → 3-Phospho-D-glycerate + 2 H+ + NADPH | cytosol | - | SAG0305_RS114400 | -
PGK: Phosphoglycerate Kinase | 3-Phospho-D-glycerate + ATP ⇌ 3-Phospho-D-glyceroyl phosphate + ADP | cytosol | 2.7.2.3 | 1154896.3.810_30.peg | -
GAPD: Glyceraldehyde-3-Phosphate Dehydrogenase | Glyceraldehyde 3-phosphate + NAD+ + phosphate ⇌ 3-Phospho-D-glyceroyl phosphate + H+ + NADH | cytosol | 1.2.1.12, 1.2.1.59 | - | -
GAPD_NADP: D-Glyceraldehyde-3-phosphate:NADP+ oxidoreductase(phosphorylating) | Glyceraldehyde 3-phosphate + NADP+ + phosphate ⇌ 3-Phospho-D-glyceroyl phosphate + H+ + NADPH | cytosol | 1.2.1.13, 1.2.1.59 | 1154896.3.1318_12.peg | -
PGM: Phosphoglycerate Mutase | D-Glycerate 2-phosphate ⇌ 3-Phospho-D-glycerate | cytosol | 5.4.2.1, 5.4.2.11, 5.4.2.12 | 1154896.3.1260_33.peg | -
FBP: Fructose-Bisphosphatase | D-Fructose 1,6-bisphosphate + H2O → D-Fructose 6-phosphate + phosphate | cytosol | 3.1.3.11 | 1154896.3.1763_9.peg | -
PGI: Glucose-6-Phosphate Isomerase | D-Glucose 6-phosphate ⇌ D-Fructose 6-phosphate | cytosol | 5.3.1.9 | 1154896.3.325_27.peg | -
PGMT: Phosphoglucomutase | D-Glucose 1-phosphate ⇌ D-Glucose 6-phosphate | cytosol | 5.4.2.2, 5.4.2.5, 5.4.2.8 | WP_000222543.1 or SAG0305_RS111495 or QOR44_RS02715 [WP_001106845.1] | -
6PHBG2: Salicin 6 phosphate glucohydrolase | H2O + Salicin 6-phosphate → 2-(Hydroxymethyl)phenol + beta-D-glucose 6-phosphate | cytosol | 3.2.1.86 | (SAG0305_RS111325 or WP_000215675.1 or WP_000989485.1 or SAG0305_RS114555) or (WP_000215675.1 or WP_000989485.1 or SAG0305_RS111325 or SAG0305_RS114555) | -
AB6PGH: Arbutin 6-phosphate glucohydrolase | Arbutin 6-phosphate + H2O → D-Glucose 6-phosphate + Hydroquinone | cytosol | 3.2.1.86 | SAG0305_RS114555 or WP_000215675.1 or WP_000989485.1 or SAG0305_RS111325 | -
AB6PGH2: Arbutin 6-phosphate glucohydrolase | Arbutin 6-phosphate + H2O → beta-D-glucose 6-phosphate + Hydroquinone | cytosol | 3.2.1.86 | (SAG0305_RS114555 or SAG0305_RS111325 or WP_000215675.1 or WP_000989485.1) or (SAG0305_RS114555 or SAG0305_RS111325 or WP_000215675.1 or WP_000989485.1) | -
ALCD2x: alcohol dehydrogenase (ethanol) | Ethanol + NAD+ ⇌ Acetaldehyde + H+ + NADH | cytosol | 1.1.1.1, 1.1.1.71 | (QOR44_RS07990 [WP_001200719.1] or SAG0305_RS113700 or SAG0305_RS113695) or (QOR44_RS07990 [WP_001200719.1] or SAG0305_RS113700 or SAG0305_RS113695) | -
ALDD2x: Aldehyde Dehydrogenase (Acetaldehyde, NAD) | Acetaldehyde + H2O + NAD+ → Acetate + 2 H+ + NADH | cytosol | 1.2.1.3, 1.2.1.5 | WP_000323650.1 | -
ACS: Acetyl Coenzyme A Synthetase | Acetate + ATP + CoA → Acetyl-CoA + AMP + Diphosphate | cytosol | 6.2.1.1 | - | -
PDHbr: pyruvate dehydrogenase (dihydrolipoamide) reversible | S-Acetyldihydrolipoamide + CoA ⇌ Acetyl-CoA + dihydrolipoamide | cytosol | 2.3.1.12 | SAG0305_RS114125 | -
PDHc: pyruvate dehydrogenase (dihydrolipoamide dehydrogenase) | dihydrolipoamide + NAD+ → H+ + lipoamide + NADH | cytosol | 1.8.1.4 | SAG0305_RS114120 or SAG0305_RS113280 | -
ALDD8x: aldehyde dehydrogenase D glyceraldehyde NAD | D-Glyceraldehyde + H2O + NAD+ → D-glycerate + 2 H+ + NADH | cytosol | - | WP_000323650.1 | -
BGLA1: 6-phospho-beta-glucosidase | 6-Phospho-beta-D-glucosyl-(1,4)-D-glucose + H2O → D-Glucose 6-phosphate + D-glucose | cytosol | 3.2.1.86 | (SAG0305_RS111325 or WP_000215675.1 or WP_000989485.1 or SAG0305_RS114555) or (WP_000989485.1 or WP_000215675.1 or SAG0305_RS111325 or SAG0305_RS114555) | -
GALM1r: aldose 1-epimerase (glucose), reversible | beta D-glucose ⇌ D-glucose | cytosol | 5.1.3.3 | QOR44_RS02455 [WP_000119699.1] or SAG0305_RS112540 | -
HEX1: Hexokinase (D-Glucose:ATP) | ATP + D-glucose → ADP + D-Glucose 6-phosphate + H+ | cytosol | 2.7.1.1, 2.7.1.2 | SAG0305_RS112395 or QOR44_RS02610 [WP_000038547.1] | -
ENO: Enolase | D-Glycerate 2-phosphate ⇌ H2O + Phosphoenolpyruvate | cytosol | 4.2.1.11 | 1154896.3.2045_3.peg | -
PYK: Pyruvate Kinase | ADP + H+ + Phosphoenolpyruvate → ATP + Pyruvate | cytosol | 2.7.1.40 | 1154896.3.1411_36.peg | -
LDH_L: L-Lactate Dehydrogenase | L-lactate + NAD+ ⇌ H+ + NADH + Pyruvate | cytosol | 1.1.1.27 | (SAG0305_RS113895 or WP_000197060.1 or QOR44_RS04470 [WP_000127487.1] or SAG0305_RS113355) or (SAG0305_RS113355 or WP_000197060.1 or QOR44_RS04470 [WP_000127487.1] or SAG0305_RS113895) | -
PPDK: Pyruvate,phosphate dikinase. | ATP + phosphate + Pyruvate → AMP + H+ + Phosphoenolpyruvate + Diphosphate | cytosol | 2.7.9.1 | SAG0305_RS116335 or WP_000448264.1 | -
FRUK: fructose-1-phosphate kinase | ATP + D-Fructose 1-phosphate → ADP + D-Fructose 1,6-bisphosphate + H+ | cytosol | 2.7.1.56 | (WP_000640758.1 or SAG0305_RS117395) and (SAG0305_RS120355 or WP_000604244.1) | -
GLGC: glucose-1-phosphate adenylyltransferase | ATP + D-Glucose 1-phosphate + H+ → ADP alpha-D-glucoside(2-) + Diphosphate | cytosol | 2.7.7.27 | SAG0305_RS114250 and (WP_000787290.1 or SAG0305_RS114255) | -
HEXb: ATPD-glucose 6-phosphotransferase | ATP + beta D-glucose → ADP + beta-D-glucose 6-phosphate + H+ | cytosol | 2.7.1.1 | SAG0305_RS112395 or QOR44_RS02610 [WP_000038547.1] | -
PFK_2: Phosphofructokinase | ATP + D-Tagatose 6-phosphate → ADP + H+ + D-Tagatose 1,6-biphosphate | cytosol | 2.7.1.11 | ((SAG0305_RS120355 or WP_000604244.1) and (SAG0305_RS117395 or WP_000640758.1)) or SAG0305_RS113980 or SAG0305_RS120110 | -

Genes: SAG0305_RS114555, WP_000215675.1, WP_000989485.1, SAG0305_RS111325, QOR44_RS07990, SAG0305_RS113700, SAG0305_RS113695, WP_000323650.1, SAG0305_RS114400, 1154896.3.2045_3.peg, 1154896.3.1529_5.peg, 1154896.3.1763_9.peg, WP_000640758.1, SAG0305_RS117395, SAG0305_RS120355, WP_000604244.1, QOR44_RS02235, SAG0305_RS119095, QOR44_RS02455, SAG0305_RS112540, 1154896.3.1318_12.peg, SAG0305_RS114250, WP_000787290.1, SAG0305_RS114255, SAG0305_RS112395, QOR44_RS02610, SAG0305_RS113895, WP_000197060.1, QOR44_RS04470, SAG0305_RS113355, SAG0305_RS114125, SAG0305_RS114120, SAG0305_RS113280, 1154896.3.1410_22.peg, SAG0305_RS113980, SAG0305_RS120110, 1154896.3.325_27.peg, 1154896.3.810_30.peg, 1154896.3.1260_33.peg, WP_000222543.1, SAG0305_RS111495, QOR44_RS02715, SAG0305_RS116335, WP_000448264.1, 1154896.3.1411_36.peg, 1154896.3.1259_45.peg